Lipopolysaccharide biosynthesis in Brachyspira pilosicoli P43/6/78
Subsystem of KBase model GCF_000325665.1, a genome-scale metabolic model of Brachyspira pilosicoli P43/6/78. It holds 18 reactions and 10 genes.
The model file names no subsystems; reactions are grouped by the subsystem or pathway that their identifiers have in BiGG, VMH, KEGG or MetaCyc, so a group may be only a fragment of its pathway.

1. phosphoenolpyruvate:D-arabinose-5-phosphate C-(1-carboxyvinyl)transferase (phosphate-hydrolysing, 2-carboxy-2-oxoethyl-forming), EC 2.5.1.55, 4.1.2.16
   H2O + Phosphoenolpyruvate + D-Arabinose5-phosphate → Phosphate + 3-Deoxy-D-manno-octulosonate8-phosphate  (cytosol)
   Genes: BPP43_RS03205
   KEGG R03254

2. 3-Deoxy-D-manno-octulosonate-8-phosphate 8-phosphohydrolase, EC 3.1.3.45
   H2O + 3-Deoxy-D-manno-octulosonate8-phosphate → Phosphate + KDO  (cytosol)
   KEGG R03350

3. CTP:3-deoxy-D-manno-octulosonate cytidylyltransferase, EC 2.7.7.38
   CTP + KDO → PPi + H+ + CMP-KDO  (cytosol)
   Genes: BPP43_RS09710
   KEGG R03351

4. CMP-3-deoxy-D-manno-oct-2-ulosonate:(KDO)-lipid IVA 3-deoxy-D-manno-oct-2-ulosonate transferase, EC 2.4.99.13
   CMP-KDO + KDO-lipid IV(A) ⇌ CMP + H+ + kdo2-lipid iva  (cytosol)
   Genes: BPP43_RS11010
   KEGG R06285

5. Endotoxin Synthesis (lauroyl transferase), EC 2.3.1.-, 2.3.1.241
   kdo2-lipid iva + Dodecanoyl-ACP → Lauroyl-KDO2-lipid IV(A) + ACP  (cytosol)
   Genes: BPP43_RS10310
   KEGG R05146

6. Endotoxin Synthesis (myristoyl transferase), EC 2.3.1.-
   Lauroyl-KDO2-lipid IV(A) + Myristoyl-ACP → kdo2-lipid a + ACP  (cytosol)
   KEGG R05075

7. CMP-3-deoxy-D-manno-oct-2-ulosonate:lipid IVA 3-deoxy-D-manno-oct-2-ulosonate transferase, EC 2.4.99.12
   CMP-KDO + Lipid IV(A) ⇌ CMP + H+ + KDO-lipid IV(A)  (cytosol)
   Genes: BPP43_RS11010
   KEGG R04658

8. (R)-3-Hydroxytetradecanoly-[acyl-carrier-protein]:UDP-N-acetyl-glucosamine 3-O-(3-hydroxytetradecanoyl)transferase, EC 2.3.1.129
   UDP-N-acetylglucosamine + H+ + HMA → UDP-3-O-(beta-hydroxymyristoyl)-N-acetylglucosamine + ACP  (cytosol)
   Genes: BPP43_RS10585
   KEGG R04567

9. UDP-3-O-[(3R)-3-hydroxymyristoyl]-N-acetylglucosamine amidohydrolase, EC 3.5.1.108
   H2O + UDP-3-O-(beta-hydroxymyristoyl)-N-acetylglucosamine ⇌ Acetate + UDP-3-O-(beta-hydroxymyristoyl)-D-glucosamine  (cytosol)
   Genes: BPP43_RS11210
   KEGG R04587

10. (3R)-3-hydroxymyristoyl-[acyl-carrier protein]:UDP-3-O-[(3R)-3-hydroxymyristoyl]-alpha-D-glucosamine N-acetyltransferase, EC 2.3.1.191
   UDP-3-O-(beta-hydroxymyristoyl)-D-glucosamine + HMA → UDP-2,3-bis(3-hydroxytetradecanoyl)glucosamine + ACP  (cytosol)
   Genes: BPP43_RS06830
   KEGG R04550

11. UDP-2,3-bis(3-hydroxytetradecanoyl)glucosamine:2,3-bis-(3-hydroxytetradecanoyl)-alpha-D-glucosaminyl-1-phosphate 2,3-bis(3-hydroxytetradecanoyl)-glucosaminyltransferase, EC 2.4.1.182
   UDP-2,3-bis(3-hydroxytetradecanoyl)glucosamine + Lipid X ⇌ UDP + Lipid A disaccharide  (cytosol)
   Genes: BPP43_RS10590
   KEGG R04606

12. ATP:2,3,2',3'-tetrakis(3-hydroxytetradecanoyl)-D-glucosaminyl-beta-D-1,6-glucosaminyl-alpha-phosphate 4-O'-phosphotransferase, EC 2.7.1.130
   ATP + Lipid A disaccharide → ADP + H+ + Lipid IV(A)  (cytosol)
   KEGG R04657

13. UDP-2,3-bis[(3R)-3-hydroxymyristoyl]-alpha-D-glucosamine 2,3-bis[(3R)-3-hydroxymyristoyl]-beta-D-glucosaminyl 1-phosphate phosphohydrolase, EC 3.6.1.54
   H2O + UDP-2,3-bis(3-hydroxytetradecanoyl)glucosamine → 2 H+ + UMP + Lipid X  (cytosol)
   KEGG R04549

14. D-glycero-beta-D-manno-heptose-7-phosphate aldose-ketose-isomerase, EC 5.3.1.28
   Sedoheptulose7-phosphate → D-Glycero-D-manno-heptose7-phosphate  (cytosol)
   KEGG R09768

15. ATP:D-glycero-beta-D-manno-heptose 7-phosphate 1-phosphotransferase, EC 2.7.1.167
   ATP + D-Glycero-D-manno-heptose7-phosphate → ADP + H+ + D-Glycero-D-manno-heptose1-7-bisphosphate  (cytosol)
   KEGG R05646

16. D-glycero-beta-D-manno-heptose 1,7-bisphosphate 7-phosphohydrolase, EC 3.1.3.82
   H2O + D-Glycero-D-manno-heptose1-7-bisphosphate → Phosphate + D-Glycero-D-manno-heptose1-phosphate  (cytosol)
   Genes: BPP43_RS10005
   KEGG R05647

17. ATP:D-glycero-beta-D-manno-heptose 1-phosphate adenylyltransferase, EC 2.7.7.70
   ATP + D-Glycero-D-manno-heptose1-phosphate → PPi + ADP-D-glycero-D-manno-heptose  (cytosol)
   KEGG R05644

18. ADP-D-glycero-D-manno-heptose 6-epimerase, EC 5.1.3.20
   ADP-D-glycero-D-manno-heptose ⇌ ADP-L-glycero-D-manno-heptose  (cytosol)
   Genes: BPP43_RS03060
   KEGG R05176